One subsystem of Lactobacillus reuteri strain LR0 (Tjmoutinho/Lactobacillus), a genome-scale metabolic model of Limosilactobacillus reuteri: 13 reactions and 14 genes.
The model file names no subsystems; reactions are grouped by the subsystem or pathway that their identifiers have in BiGG, VMH, KEGG or MetaCyc, so a group may be only a fragment of its pathway.

1. CDP-3,6-dideoxy-D-glucose 2-epimerase, EC 5.1.3.10
   CDPparatose <-> CDPtyvelose  (cytosol)
   Genes: 1598_._311_._peg_._1492 or 1598_._311_._peg_._595

2. UDP-4-deoxy-4-formamido-L-arabinose:undecaprenyl-phosphate 4-deoxy-4-formamido-L-arabinosyltransferase, EC 2.4.2.-, 2.7.8.30
   H+ + Undecaprenylphosphate + UDP-L-Ara4FN <-> UDP + Undecaprenyl phosphate alpha-L-Ara4FN  (cytosol)
   Genes: 1598_._311_._peg_._55

3. N-Acetyl-D-glucosamine 1-phosphate 1,6-phosphomutase, EC 5.4.2.3
   N-Acetyl-D-glucosamine 6-phosphate <-> N-Acetyl-D-glucosamine1-phosphate  (cytosol)
   Genes: 1598_._311_._peg_._1923 or 1598_._311_._peg_._478

4. UTP:N-acetyl-alpha-D-glucosamine-1-phosphate uridylyltransferase, EC 2.7.7.23
   UTP + N-Acetyl-D-glucosamine1-phosphate <-> PPi + UDP-N-acetylglucosamine  (cytosol)
   Genes: 1598_._311_._peg_._1965 and 1598_._311_._peg_._1965

5. UDP-N-acetyl-D-glucosamine 2-epimerase, EC 3.2.1.183, 5.1.3.14
   H2O + UDP-N-acetylglucosamine -> UDP + N-Acetyl-D-mannosamine  (cytosol)
   Genes: 1598_._311_._peg_._1492 or 1598_._311_._peg_._595

6. UDP-N-acetyl-D-glucosamine 4-epimerase, EC 5.1.3.2, 5.1.3.7
   UDP-N-acetylglucosamine <-> UDP-N-acetyl-D-galactosamine  (cytosol)
   Genes: 1598_._311_._peg_._1717

7. UDP-N-acetyl-D-glucosamine 2-epimerase, EC 5.1.3.14
   UDP-N-acetylglucosamine <-> UDP-N-acetyl-D-mannosamine  (cytosol)
   Genes: 1598_._311_._peg_._1492 or 1598_._311_._peg_._595

8. Phosphoenolpyruvate:UDP-N-acetyl-D-glucosamine 1-carboxyvinyl-transferase, EC 2.5.1.7
   UDP-N-acetylglucosamine + Phosphoenolpyruvate <-> Phosphate + UDP-N-acetylglucosamine enolpyruvate  (cytosol)
   Genes: 1598_._311_._peg_._160 or 1598_._311_._peg_._742

9. UDP-N-acetylmuramate:NADP+ oxidoreductase, EC 1.1.1.158, 1.3.1.98
   NADP + UDP-MurNAc <-> NADPH + H+ + UDP-N-acetylglucosamine enolpyruvate  (cytosol)
   Genes: 1598_._311_._peg_._666

10. Acetyl-CoA:D-glucosamine-1-phosphate N-acetyltransferase, EC 2.3.1.157
   Acetyl-CoA + D-Glucosamine1-phosphate -> CoA + H+ + N-Acetyl-D-glucosamine1-phosphate  (cytosol)
   Genes: 1598_._311_._peg_._1965 and 1598_._311_._peg_._1965

11. ATP:D-galacturonate 1-phosphotransferase, EC 2.7.1.44
   ATP + D-Galacturonate <-> ADP + H+ + D-Galacturonate 1-phosphate  (cytosol)
   Genes: 1598_._311_._peg_._407

12. D-Glucosamine 1-phosphate 1,6-phosphomutase, EC 5.4.2.10
   D-Glucosamine1-phosphate <-> D-Glucosamine phosphate  (cytosol)
   Genes: 1598_._311_._peg_._1759 or 1598_._311_._peg_._672

13. D-glucosamine-6-phosphate aminohydrolase (ketol isomerizing), EC 3.5.99.6
   H2O + D-Glucosamine phosphate -> NH3 + D-fructose-6-phosphate  (cytosol)
   Genes: 1598_._311_._peg_._1091

Subsystem: Amino sugar and nucleotide sugar metabolism